Cardiolipin Biosynthesis CL(i-13:0/14:0/i-24:0/a-25:0) (SMP0231640)

Organism: Homo sapiens
Category: Metabolite Pathway / Metabolic

Description
Cardiolipin (CL) is an important component of the inner mitochondrial membrane where it constitutes about 20% of the total lipid composition. It is essential for the optimal function of numerous enzymes that are involved in mitochondrial energy metabolism (Wikipedia). Cardiolipin biosynthesis occurs mainly in the mitochondria, but there also exists an alternative synthesis route for CDP-diacylglycerol that takes place in the endoplasmic reticulum. This second route may supplement this pathway. All membrane-localized enzymes are coloured dark green in the image. First, dihydroxyacetone phosphate (or glycerone phosphate) from glycolysis is used by the cytosolic enzyme glycerol-3-phosphate dehydrogenase [NAD(+)] to synthesize sn-glycerol 3-phosphate. Second, the mitochondrial outer membrane enzyme glycerol-3-phosphate acyltransferase esterifies an acyl-group to the sn-1 position of sn-glycerol 3-phosphate to form 1-acyl-sn-glycerol 3-phosphate (lysophosphatidic acid or LPA). Third, the enzyme 1-acyl-sn-glycerol-3-phosphate acyltransferase converts LPA into phosphatidic acid (PA or 1,2-diacyl-sn-glycerol 3-phosphate) by esterifying an acyl-group to the sn-2 position of the glycerol backbone. PA is then transferred to the inner mitochondrial membrane to continue cardiolipin synthesis. Fourth, magnesium-dependent phosphatidate cytidylyltransferase catalyzes the conversion of PA into CDP-diacylglycerol. Fifth, CDP-diacylglycerol--glycerol-3-phosphate 3-phosphatidyltransferase synthesizes phosphatidylglycerophosphate (PGP). Sixth, phosphatidylglycerophosphatase and protein-tyrosine phosphatase dephosphorylates PGP to form phosphatidylglycerol (PG). Last, cardiolipin synthase catalyzes the synthesis of cardiolipin by transferring a phosphatidyl group from a second CDP-diacylglycerol to PG. It requires a divalent metal cation cofactor.

Reactions among these elements
1. Dihydroxyacetone phosphate + NADH => Glycerol 3-phosphate + NAD; catalyst: Glycerol-3-phosphate dehydrogenase [NAD(+)], cytoplasmic (GPD1)
2. Isotridecanoyl-CoA + Glycerol 3-phosphate => Coenzyme A + LysoPA(i-13:0/0:0); catalyst: Glycerol-3-phosphate acyltransferase (GPAM)

Proteins
Glycerol-3-phosphate dehydrogenase [NAD(+)], cytoplasmic (GPD1, P21695); 1-Acyl-sn-glycerol-3-phosphate acyltransferase epsilon (AGPAT5, Q9NUQ2); Phosphatidate cytidylyltransferase 2 (CDS2, O95674); CDP-diacylglycerol--glycerol-3-phosphate 3-phosphatidyltransferase, mitochondrial (PGS1, Q32NB8); Phosphatidylglycerophosphatase and protein-tyrosine phosphatase 1 (PTPMT1, Q8WUK0); Cardiolipin synthase (CRLS1, Q9UJA2); Glycerol-3-phosphate acyltransferase

Genes in the diagram
GPAM

Metabolites
CDP-DG(i-24:0/a-25:0); Coenzyme A; Cytidine monophosphate; Cytidine triphosphate; Dihydroxyacetone phosphate; Glycerol 3-phosphate; Hydrogen Ion; Isotridecanoyl-CoA; LysoPA(i-13:0/0:0); NAD; NADH; PG(16:0/16:0); Phosphate; Pyrophosphate; Tetradecanoyl-CoA ; Water

References
PMID 16678169, PMID 21173190, PMID 22409430, PMID 18238778, PMID 24549054, PMID 7772607, PMID 14702039, PMID 17974005